BiGGr 562_13753: Exchange and demand reactions
Organism: Escherichia coli (genome 562.13753)
337 reactions.

Boundary reactions, extracellular space, both ways: hydrogenphosphate; carbon dioxide; iron(3+); hydron; manganese(2+); iron(2+); D-glucopyranose; zinc(2+); magnesium(2+); cob(I)alamin(1-); calcium(2+); nickel(2+); copper(2+); selenate; cobalt(2+); water; molybdate; sulfate; ammonium; potassium(1+); sodium(1+); chloride; dioxygen; tungstate; selenite(2-).
Boundary reactions, extracellular space, leaves the system: L-methionine; L-methionine (S)-S-oxide; N-acetyl-D-glucosamine; cellobiose; (R)-carnitine; hypoxanthine; L-isoleucine zwitterion; choline; (S)-lactate; L-leucine zwitterion; D-gluconate; nitrate; L-ornithinium(1+); L-glutamine; L-proline; glycerol; D-mannopyranose; adenine; gamma-aminobutyric acid; acetate; 2-oxoglutarate(2-); L-alanine; L-argininium(1+); L-aspartate(1-); pyruvate; succinate(2-); thymidine; D-ribofuranose; L-tyrosine; cytidine; 2'-deoxycytidine; fumarate(2-); D-glucitol; L-glutamate(1-); guanine; biotinate; 1,4-butanediammonium; spermidine(3+); thymine; xanthosine; 1-(5-hydroxy-2-oxo-2,3-dihydroimidazol-4-yl)urea; uracil; L-valine zwitterion; 7H-xanthine; 2'-deoxyguanosine; aldehydo-L-arabinose; beta-D-fructofuranose; alpha-D-galactose; D-xylopyranose; 2'-deoxyuridine; formate; glycine; dihydrogen; L-lysinium(1+); L-serine; thiamine(1+); L-tryptophan zwitterion; 2'-deoxyinosine; FMN; glutathione disulfide(2-); trimethylamine N-oxide; acetaldehyde; melibiose; sucrose; alpha,alpha-trehalose; palmitoleate; (R)-lactate; myristoleate; hydrogen sulfide; glutathionate(1-); meso-2,6-diaminopimelic acid dizwitterion; N-acetyl-beta-neuraminate; adenosine 5'-monophosphate(2-); dihydroxyacetone; alpha-L-fucose; D-Methionine; L-tartrate(2-); taurine; Maltopentaose; D-glyceraldehyde; D-glucopyranuronate; NMN(-); carbamimidic acid; beta-D-fructofuranose 6-phosphate(2-); L-rhamnopyranose; tetradecanoate; glycolate; D-glucopyranose 6-phosphate(2-); 2-dehydro-3-deoxy-D-gluconate; S-methyl-L-methionine; galactarate(2-); L-idonate; 3H-indole; trans-3-coumarate; acetoacetate; N-acetyl-D-mannosamine; aldehydo-D-galacturonate; adenosine; inosine; sn-glycerol 3-phosphate(2-); butyrate; lactose; octadecanoate; nicotinate; 2'-deoxyadenosine; D-serine; alpha-D-glucosamine 6-phosphate(1-); cadaverine(2+); oleate; cyanate; D-galactonate; glycine betaine; sulfite; L-ascorbic acid; beta-alanine; agmatinium(2+); myo-inositol hexakisphosphate(12-); hydrogenphosphite; hexanoate; L-lyxopyranose; N-Acetylmuramate; decanoate; aldehydo-D-allose; octanoate; 4-(trimethylammonio)butanoate; L-xylulose; GDP(3-); GTP(4-); trimethylammonium; D-fructofuranuronate; Maltotriose; cobinamide; Aerobactin; Coprogen; methane; cobamamide; propionate; nitric oxide; Flavin adenine dinucleotide oxidized; methanol; Fe(III)dicitrate; Fe(III)hydroxamate; Ferrichrome; Fe-enterobactin; Generic ferrioxamine-Fe-III; 3'-AMP(2-); guanosine 3'-monophosphate(2-); 3'-UMP(2-); D-glycerate; (enterobacterial common antigen)x4 core oligosaccharide lipid A.
Boundary reactions, extracellular space, leaves the system: (R)-malate(2-); mercury(2+); ferroheme b(2-); methanesulfonate; 2',3'-cyclic AMP(1-); 2',3'-cyclic GMP(1-); 2',3'-cyclic UMP(1-); sulfonatoacetate; butane-1-sulfonate; ethanesulfonate; tyraminium; IMP(2-); Fe(III)hydoxamate, unloaded; 2,3-diaminopropionate; cadmium(2+); enterobactin; Ferrichrome minus Fe(III); L-cysteinylglycine zwitterion; N,N'-diacetylchitobiose; guanosine 5'-monophosphate(2-); hydrogen peroxide; uridine 5'-monophosphate(2-); pyridoxaminium(1+); fructosyllysine(1+); Phosphoethanolamine KDO(2)-lipid (A); Hepta-acylated core oligosaccharide lipid A (E. coli); ethanolaminium(1+); hexadecanoate; D-glucarate(2-); D-alanine; D-mannitol; maltose; (R)-pantothenate; L-asparagine; citrate(3-); (S)-malate(2-); nitrite; 2-ammonio-2-deoxy-D-glucopyranose; myo-inositol; L-phenylalanine zwitterion; L-threonine zwitterion; uridine; dodecanoate; D-ribofuranose 5-phosphate(2-); glycerol 2-phosphate(2-); Hepta-acylated KDO(2)-lipid (A); cytidine 5'-monophosphate(2-); Maltohexaose; cytosine; ethanol; glycerophosphatidylethanolamine; phenylacetaldehyde; L-histidine zwitterion; dimethyl sulfoxide; (S)-propane-1,2-diol; 3-phenylpropionate; N-acetyl-alpha-D-glucosamine 1-phosphate(2-); galactitol; 1-phosphonato-alpha-D-glucuronate(3-); O-phosphonato-L-threonine(2-); formaldehyde; pyridoxine; N-acetyl-alpha-D-galactosamine; sulfur dioxide; dimethyl sulfide; N-acetyl-alpha-D-galactosamine 1-phosphate(2-); hydrogen cyanide; O(4)-phosphonatotyrosine(2-); UDP-N-acetyl-alpha-D-glucosamine(2-); UDP-N-acetyl-alpha-D-galactosamine(2-); UDP-alpha-D-glucose(2-); UDP-alpha-D-galactose(2-); UDP-alpha-D-glucuronate(3-); 1,4-alpha-D-glucan; O-phosphonato-L-serine(2-); 5'-xanthylate(2-); 2'-deoxyadenosine 5'-monophosphate(2-); 2'-deoxyinosine 5'-phosphate(2-); isethionate; arsenite(3-); thiocyanate; Ferric 2,3-dihydroxybenzoylserine; Ferroxamine minus Fe(3); choline alfoscerate; sn-glycero-3-phosphoglycerol(1-); 1-(sn-glycero-3-O-phosphonato)-1D-myo-inositol; sn-glycero-3-phosphoserine(1-); 2-phenylethanaminium; 3,4-dihydroxyphenylacetaldehyde; L-cysteine zwitterion; guanosine; orotate; 2-(alpha-D-mannosyl)-D-glycerate; L-methionine (R)-S-oxide; 2'-deoxyguanosine 5'-monophosphate(2-); (4-hydroxyphenyl)acetaldehyde; 3-(3-hydroxyphenyl)propanoate; alpha-D-mannose 6-phosphate(2-); Thiosulfate; dinitrogen oxide; Maltotetraose; D-alanyl-D-alanine zwitterion; dTMP(2-); (R)-lipoic acid; pyridoxal; D-glucopyranose 1-phosphate(2-); L-prolinylglycine zwitterion; beta-D-galactose; dUMP(2-); (R)-propane-1,2-diol; superoxide; alpha-D-galactose 1-phosphate(2-); 2'-deoxycytosine 5'-monophosphate(2-); 2',3'-cyclic CMP(1-); 3'-CMP(2-); 7H-purine-2,6,8-triol; shikimate; Coprogen unloaded (no Fe(III)); silver(1+); D-cysteine zwitterion; O-acetyl-L-serine; copper(1+); aerobactinate(3-); dopaminium(1+); D-tartrate(2-); L-galactonate; L-homoserine; (S)-carnitine; L-alanine-D-glutamate-meso-2,6-diaminoheptanedioate-D-alanine; 5-dehydro-D-gluconate; L-alanine-D-glutamate-meso-2,6-diaminoheptanedioate; psicosyllysine(1+); N-Acetyl-D-glucosamine(anhydrous)N-Acetylmuramic acid; propanal; L-alanyl-D-glutamate(1-); S-methyl-5-thio-D-ribofuranose; L-alanyl-L-glutamate(1-); tetracycline zwitterion; minocycline zwitterion; hydroquinone O-beta-D-glucopyranoside; D-xylonate; (2R,4S)-2-methyltetrahydrofuran-2,3,3,4-tetrol; doxorubicin; 3-sulfopropanediol(1-); caesium(1+); Fusidic acid; methylphosphonate(1-); chloramphenicol; novobiocin; 2-deoxy-D-glucopyranose.
Boundary reactions, extracellular space, leaves the system: 6-sulfo-alpha-D-quinovose(1-); N-(4-aminobenzoyl)-L-glutamate; rifampicin; 1-O-methyl-Beta-D-glucuronate; (-)-quinic acid; 3-hydroxypropionate.
Boundary reactions, cytosol, leaves the system: S-adenosyl-4-methylthio-2-oxobutanoate; 5-deoxy-D-ribose; oxamate; ammonioacetaldehyde; p-cresol; (2R,4S)-2-methyltetrahydrofuran-2,3,3,4-tetrol.